Pathway: Nicotinate and nicotinamide metabolism - Limnohabitans sp. INBF002
KEGG pathway limi00760
Organism: Limnohabitans sp. INBF002 (Prokaryotes > Bacteria > Betaproteobacteria > Limnohabitans)
Derived from the reference map by orthology, which does not show that the pathway is active here.
Only part of this genome's gene assignments is listed here.
Class: Metabolism > Metabolism of cofactors and vitamins

## Reactions
- Nicotinate D-ribonucleotide <=> Deamino-NAD+. ATP + Nicotinate D-ribonucleotide <=> Diphosphate + Deamino-NAD+ (R03005, EC 2.7.7.18). Catalysed by nicotinate-nucleotide adenylyltransferase: nadD (LINBF2_13360).
- Deamino-NAD+ => NAD+. ATP + Deamino-NAD+ + L-Glutamine + H2O <=> AMP + Diphosphate + NAD+ + L-Glutamate (R00257, EC 6.3.5.1). Catalysed by NAD+ synthase (glutamine-hydrolysing): nadE (LINBF2_14050).
- Succinate semialdehyde => Succinate. Succinate semialdehyde + NAD+ + H2O <=> Succinate + NADH + H+ (R00713, EC 1.2.1.16). Catalysed by succinate-semialdehyde dehydrogenase / glutarate-semialdehyde dehydrogenase: gabG (LINBF2_08720).
- Succinate semialdehyde => Succinate. Succinate semialdehyde + NADP+ + H2O <=> Succinate + NADPH + H+ (R00714, EC 1.2.1.16, 1.2.1.79). Catalysed by succinate-semialdehyde dehydrogenase / glutarate-semialdehyde dehydrogenase: gabG.
- Nicotinate D-ribonucleotide <=> Nicotinate. Nicotinate D-ribonucleotide + Diphosphate + ADP + Orthophosphate <=> Nicotinate + 5-Phospho-alpha-D-ribose 1-diphosphate + ATP + H2O + H+ (R01724, EC 6.3.4.21). Catalysed by nicotinate phosphoribosyltransferase: pncB (LINBF2_10580).
- Nicotinate D-ribonucleotide => Nicotinate D-ribonucleoside. Nicotinate D-ribonucleotide + H2O <=> Nicotinate D-ribonucleoside + Orthophosphate (R03346, EC 3.1.3.5). Catalysed by 5'/3'-nucleotidase: surE (LINBF2_09330).
- Nicotinamide D-ribonucleotide <=> NAD+. ATP + Nicotinamide D-ribonucleotide <=> Diphosphate + NAD+ (R00137, EC 2.7.7.18). Catalysed by nicotinate-nucleotide adenylyltransferase: nadD.
- NAD+ => NADP+. ATP + NAD+ <=> ADP + NADP+ (R00104, EC 2.7.1.23). Catalysed by NAD+ kinase: nadK (LINBF2_18640).
- NAD+ <=> NADP+. NADPH + NAD+ + H+ <=> NADP+ + NADH + H+ (R13176, EC 7.1.1.1). Catalysed by proton-translocating NAD(P)+ transhydrogenase subunit beta: pntB (LINBF2_24130).
- Nicotinamide D-ribonucleotide => Nicotinamide-beta-riboside. Nicotinamide D-ribonucleotide + H2O <=> Nicotinamide-beta-riboside + Orthophosphate (R02323, EC 3.1.3.5). Catalysed by 5'/3'-nucleotidase: surE.
